One subsystem of P2_A5 (Mvgnu/glyclact), a genome-scale metabolic model of an organism or community that the file does not name: 7 reactions and 4 genes.
The model file names no subsystems; reactions are grouped by the subsystem or pathway that their identifiers have in BiGG, VMH, KEGG or MetaCyc, so a group may be only a fragment of its pathway.

reaction | equation | compartment | EC | gene rule | PMID
Murein D,D-carboxypeptidase (murein5p3p) (periplasm) | H2O + Two linked disacharide pentapeptide and tripeptide murein units (uncrosslinked, middle of chain) -> D-Alanine + Two linked disacharide tetrapeptide and tripeptide murein units (uncrosslinked, middle of chain) | periplasm | 3.4.16.4 | AIJAFFKC_01089 or AIJAFFKC_02905 | -
Murein polymerizing transglycosylase | 2 Undecaprenyl-diphospho-N-acetylmuramoyl-(N-acetylglucosamine)-L-ala-D-glu-meso-2,6-diaminopimeloyl-D-ala-D-ala [cytosol] -> 2 H+ [cytosol] + Two linked disacharide pentapeptide murein units (uncrosslinked, middle of chain) [periplasm] + 2 Undecaprenyl diphosphate [cytosol] | several | - | AIJAFFKC_01196 or AIJAFFKC_01940 | -
Murein crosslinking transpeptidase 1A:(A2pm->D-ala) (periplasm) | Two linked disacharide pentapeptide murein units (uncrosslinked, middle of chain) -> D-Alanine + Two disacharide linked murein units, pentapeptide crosslinked tetrapeptide (A2pm->D-ala) (middle of chain) | periplasm | - | - | -
Murein D,D-carboxypeptidase (murein5px4p) (periplasm) | H2O + Two disacharide linked murein units, pentapeptide crosslinked tetrapeptide (A2pm->D-ala) (middle of chain) -> D-Alanine + Two disacharide linked murein units, tetrapeptide corsslinked tetrapeptide (A2pm->D-ala) (middle of chain) | periplasm | 3.4.16.4 | AIJAFFKC_01089 or AIJAFFKC_02905 | -
Murein crosslinking transpeptidase 1B:(A2pm->A2pm) (periplasm) | Two linked disacharide pentapeptide murein units (uncrosslinked, middle of chain) -> D-Alanyl-D-alanine + Two disacharide linked murein units, pentapeptide corsslinked tripeptide (A2pm->A2pm) (middle of chain) | periplasm | - | - | -
Murein D,D-carboxypeptidase (murein5p5p) (periplasm) | H2O + Two linked disacharide pentapeptide murein units (uncrosslinked, middle of chain) -> D-Alanine + Two linked disacharide pentapeptide and tetrapeptide murein units (uncrosslinked, middle of chain) | periplasm | 3.4.16.4 | AIJAFFKC_01089 or AIJAFFKC_02905 | -
Murein D,D-carboxypeptidase (murein5p4p) (periplasm) | H2O + Two linked disacharide pentapeptide and tetrapeptide murein units (uncrosslinked, middle of chain) -> D-Alanine + Two linked disacharide tetrapeptide murein units (uncrosslinked, middle of chain) | periplasm | 3.4.16.4 | AIJAFFKC_01089 or AIJAFFKC_02905 | -

Genes: AIJAFFKC_01089, AIJAFFKC_02905, AIJAFFKC_01196, AIJAFFKC_01940

Subsystem: Murein Biosynthesis